856.21 (emmamglass/PATHGENN): Steroid hormone biosynthesis
Organism: Fusobacterium varium
5 reactions and 7 genes.
The model file names no subsystems; reactions are grouped by the subsystem or pathway that their identifiers have in BiGG, VMH, KEGG or MetaCyc, so a group may be only a fragment of its pathway.
The model names genes by KEGG entries, such as vir:X953_15095. These are probably homologs, not this organism's own genes.

reaction | equation | compartment | EC | gene rule | PMID
Estrone 3-sulfate sulfohydrolase | Estrone 3-sulfate + H2O => Estrone + Sulfate + H+ | cytosol | 3.1.6.1, 3.1.6.2 | vir:X953_15095 or bhy:BHWA1_00429 or bip:Bint_1411 or pbas:SMSP2_01427 or pbk:Back11_42790 or paej:H70737_17455 | -
Cortol:NAD+ oxidoreductase | Cortol + NAD <=> Urocortisol + NADH + H+ | cytosol | 1.1.1.53 | lkf:DNL43_04100 | -
Cortolone:NAD+ oxidoreductase | Cortolone + NAD <=> Urocortisone + NADH + H+ | cytosol | 1.1.1.53 | lkf:DNL43_04100 | -
3Alpha,20Alpha,21-Trihydroxy-5Beta-Pregnane-11-One:Nad+ Oxidoreductase | 3alpha,20alpha,21-Trihydroxy-5beta-pregnane-11-one + NAD <=> 5beta-Pregnane-3alpha,21-diol-11,20-dione + NADH + H+ | cytosol | 1.1.1.53 | lkf:DNL43_04100 | -
Pregnanediol:NAD+ oxidoreductase | Diol + NAD <=> 3alpha-Hydroxy-5beta-pregnane-20-one + NADH + H+ | cytosol | 1.1.1.53 | lkf:DNL43_04100 | -

Genes: vir:X953_15095, bhy:BHWA1_00429, bip:Bint_1411, pbas:SMSP2_01427, pbk:Back11_42790, paej:H70737_17455, lkf:DNL43_04100